# Citrate cycle (TCA cycle) - Neisseria gonorrhoeae FA 1090
KEGG pathway ngo00020
Organism: Neisseria gonorrhoeae FA 1090 (Prokaryotes > Bacteria > Betaproteobacteria > Neisseria)
Genes are placed on KEGG's reference pathway by orthology. The organism may not use every step.
Class: Metabolism > Carbohydrate metabolism

The citrate cycle (TCA cycle, Krebs cycle) is an important aerobic pathway for the final steps of the oxidation of carbohydrates and fatty acids. The cycle starts with acetyl-CoA, the activated form of acetate, derived from glycolysis and pyruvate oxidation for carbohydrates and from beta oxidation of fatty acids. The two-carbon acetyl group in acetyl-CoA is transferred to the four-carbon compound of oxaloacetate to form the six-carbon compound of citrate. In a series of reactions two carbons in citrate are oxidized to CO2 and the reaction pathway supplies NADH for use in the oxidative phosphorylation and other metabolic processes. The pathway also supplies important precursor metabolites including 2-oxoglutarate. At the end of the cycle the remaining four-carbon part is transformed back to oxaloacetate. According to the genome sequence data, many organisms seem to lack genes for the full cycle, but contain genes for specific segments.

Citrate cycle (TCA cycle, Krebs cycle) (module M00009, complete in this genome):
1) Acetyl-CoA + Oxaloacetate <=> Citrate. Citrate + CoA <=> Acetyl-CoA + H2O + Oxaloacetate (R00351, EC 2.3.3.1, 2.3.3.5). Catalysed by citrate synthase: gltA (NGO_0918); 2-methylcitrate synthase: NGO_1525.
2) Citrate <=> Isocitrate. Citrate <=> cis-Aconitate + H2O (R01325, EC 4.2.1.3). Catalysed by aconitate hydratase 2 / 2-methylisocitrate dehydratase: NGO_1231. Then: Isocitrate <=> cis-Aconitate + H2O (R01900, EC 4.2.1.3). Catalysed by aconitate hydratase 2 / 2-methylisocitrate dehydratase: NGO_1231. Alternatively: Citrate <=> Isocitrate (R01324, EC 4.2.1.3). Catalysed by aconitate hydratase 2 / 2-methylisocitrate dehydratase: NGO_1231.
3) Isocitrate => 2-Oxoglutarate. Isocitrate + NADP+ <=> Oxalosuccinate + NADPH + H+ (R01899, EC 1.1.1.42). Catalysed by isocitrate dehydrogenase: NGO_1082. Then: Oxalosuccinate <=> 2-Oxoglutarate + CO2 (R00268, EC 1.1.1.42). Catalysed by isocitrate dehydrogenase: NGO_1082. Alternatively: Isocitrate + NADP+ <=> 2-Oxoglutarate + CO2 + NADPH + H+ (R00267, EC 1.1.1.42). Catalysed by isocitrate dehydrogenase: NGO_1082.
4) 2-Oxoglutarate + Enzyme N6-(lipoyl)lysine => [Dihydrolipoyllysine-residue succinyltransferase] S-succinyldihydrolipoyllysine. 2-Oxoglutarate + Thiamin diphosphate <=> 3-Carboxy-1-hydroxypropyl-ThPP + CO2 (R00621, EC 1.2.4.2). Catalysed by 2-oxoglutarate dehydrogenase E1 component: sucA (NGO_0917). Then: 3-Carboxy-1-hydroxypropyl-ThPP + Enzyme N6-(lipoyl)lysine <=> [Dihydrolipoyllysine-residue succinyltransferase] S-succinyldihydrolipoyllysine + Thiamin diphosphate (R03316, EC 1.2.4.2). Catalysed by 2-oxoglutarate dehydrogenase E1 component: sucA. Alternatively: 2-Oxoglutarate + Enzyme N6-(lipoyl)lysine <=> [Dihydrolipoyllysine-residue succinyltransferase] S-succinyldihydrolipoyllysine + CO2 (R01700, EC 1.2.4.2). Catalysed by 2-oxoglutarate dehydrogenase E1 component: sucA.
5) [Dihydrolipoyllysine-residue succinyltransferase] S-succinyldihydrolipoyllysine <=> Succinyl-CoA + Enzyme N6-(dihydrolipoyl)lysine. Succinyl-CoA + Enzyme N6-(dihydrolipoyl)lysine <=> CoA + [Dihydrolipoyllysine-residue succinyltransferase] S-succinyldihydrolipoyllysine (R02570, EC 2.3.1.61). Catalysed by 2-oxoglutarate dehydrogenase E2 component (dihydrolipoamide succinyltransferase): NGO_0916.
6) Enzyme N6-(dihydrolipoyl)lysine <=> Enzyme N6-(lipoyl)lysine. Enzyme N6-(dihydrolipoyl)lysine + NAD+ <=> Enzyme N6-(lipoyl)lysine + NADH + H+ (R07618, EC 1.8.1.4). Catalysed by dihydrolipoyl dehydrogenase: NGO_0562, NGO_0915, NGO_0925.
7) Succinyl-CoA <=> Succinate. ATP + Succinate + CoA <=> ADP + Orthophosphate + Succinyl-CoA (R00405, EC 6.2.1.5). Catalysed by succinyl-CoA synthetase alpha subunit: NGO_0912; succinyl-CoA synthetase beta subunit: sucC (NGO_0913).
8) Succinate <=> Fumarate. Quinone + Succinate <=> Hydroquinone + Fumarate (R02164, EC 1.3.5.1). Catalysed by succinate dehydrogenase flavoprotein subunit: NGO_0921; succinate dehydrogenase iron-sulfur subunit: sdhB (NGO_0920); succinate dehydrogenase cytochrome b subunit: NGO_0923; succinate dehydrogenase membrane anchor subunit: NGO_0922.
9) Fumarate <=> (S)-Malate. (S)-Malate <=> Fumarate + H2O (R01082, EC 4.2.1.2). Catalysed by fumarate hydratase, class II: NGO_1029.
10) (S)-Malate => Oxaloacetate. (S)-Malate + Quinone <=> Oxaloacetate + Hydroquinone (R00361, EC 1.1.5.4). Catalysed by malate dehydrogenase (quinone): NGO_1980.

Pyruvate oxidation, pyruvate => acetyl-CoA (module M00307, complete in this genome):
1) Pyruvate + Thiamin diphosphate => 2-(alpha-Hydroxyethyl)thiamine diphosphate. Pyruvate + Thiamin diphosphate <=> 2-(alpha-Hydroxyethyl)thiamine diphosphate + CO2 (R00014, EC 1.2.4.1). Catalysed by pyruvate dehydrogenase E1 component: aceE (NGO_0565).
2) 2-(alpha-Hydroxyethyl)thiamine diphosphate + Enzyme N6-(lipoyl)lysine <=> [Dihydrolipoyllysine-residue acetyltransferase] S-acetyldihydrolipoyllysine + Thiamin diphosphate (R03270, EC 1.2.4.1). Catalysed by pyruvate dehydrogenase E1 component: aceE.
3) [Dihydrolipoyllysine-residue acetyltransferase] S-acetyldihydrolipoyllysine <=> Acetyl-CoA + Enzyme N6-(dihydrolipoyl)lysine. Acetyl-CoA + Enzyme N6-(dihydrolipoyl)lysine <=> CoA + [Dihydrolipoyllysine-residue acetyltransferase] S-acetyldihydrolipoyllysine (R02569, EC 2.3.1.12). Catalysed by pyruvate dehydrogenase E2 component (dihydrolipoyllysine-residue acetyltransferase): NGO_0564.
  Alternative to steps 1-3: Pyruvate => Acetyl-CoA. Pyruvate + CoA + NAD+ <=> Acetyl-CoA + CO2 + NADH + H+ (R00209, EC 1.2.1.104). Catalysed by pyruvate dehydrogenase E1 component: aceE; dihydrolipoyl dehydrogenase: NGO_0562, NGO_0915, NGO_0925; pyruvate dehydrogenase E2 component (dihydrolipoyllysine-residue acetyltransferase): NGO_0564.
4) Enzyme N6-(dihydrolipoyl)lysine <=> Enzyme N6-(lipoyl)lysine. Reaction R07618 (NGO_0562, NGO_0915, NGO_0925), as in step 6 of module M00009.

Compounds on the reference map, across all species:
Pyruvate; Acetyl-CoA; 2-Oxoglutarate; Oxaloacetate; Succinate; Thiamin diphosphate; Phosphoenolpyruvate; Succinyl-CoA; Fumarate; (S)-Malate; Citrate; Isocitrate; cis-Aconitate; 2-(alpha-Hydroxyethyl)thiamine diphosphate; Oxalosuccinate; 3-Carboxy-1-hydroxypropyl-ThPP; Enzyme N6-(lipoyl)lysine; Enzyme N6-(dihydrolipoyl)lysine; [Dihydrolipoyllysine-residue succinyltransferase] S-succinyldihydrolipoyllysine; [Dihydrolipoyllysine-residue acetyltransferase] S-acetyldihydrolipoyllysine

Modules complete in this genome:
  Citrate cycle, first carbon oxidation, oxaloacetate => 2-oxoglutarate (M00010)
  Citrate cycle, second carbon oxidation, 2-oxoglutarate => oxaloacetate (M00011)
  Citrate cycle (TCA cycle, Krebs cycle) (M00009)
  Pyruvate oxidation, pyruvate => acetyl-CoA (M00307)

Related pathways:
  Glycolysis / Gluconeogenesis; Fatty acid biosynthesis; Fatty acid degradation; Oxidative phosphorylation; Arginine biosynthesis; Alanine, aspartate and glutamate metabolism; Valine, leucine and isoleucine degradation; Tyrosine metabolism; D-Amino acid metabolism; Glyoxylate and dicarboxylate metabolism
